Cobra5gb1_test_2_1_04_06 (yanfenfu/model_5G): PWY-1861, NONOXIPENT-PWY, P124-PWY
Organism: an organism or community that the file does not name
4 reactions.

- D-fructose 6-phosphate + D-erythrose 4-phosphate -> D-glyceraldehyde 3-phosphate + D-sedoheptulose 7-phosphate in the cytoplasm. transaldolase (EC 2.2.1.2), no gene assigned.
- D-glyceraldehyde 3-phosphate + D-sedoheptulose 7-phosphate -> D-xylulose 5-phosphate + D-ribose 5-phosphate in the cytoplasm. transketolase 1 (EC 2.2.1.1), no gene assigned.
- D-ribose 5-phosphate -> D-ribulose 5-phosphate in the cytoplasm. ribose 5-phosphate isomerase (EC 5.3.1.6), no gene assigned.
- D-xylulose 5-phosphate -> D-ribulose 5-phosphate in the cytoplasm. Pentose-5-phosphate 3-epimerase (EC 5.1.3.1), no gene assigned.